One subsystem of Roseibacterium-elongatum (paromita98/RECONSTRUCTION-OF-GENOME-SCALE-METABOLIC-MODEL), a genome-scale metabolic model of Roseicyclus elongatus: 3 reactions and 1 gene.

1. sucrose:sucrose 1'-beta-D-fructosyltransferase, EC 2.4.1.99
   2 Sucrose <-> D-Glucose + 1F-beta-D-Fructosylsucrose  (cytosol)
   Genes: NZ_CP004372_1_2058122_2060854
   KEGG R00015, R06135; MetaNetX MNXR106339

2. sucrose:sucrose 1'-beta-D-fructosyltransferase, EC 2.4.1.99
   2 Sucrose <-> 1F-beta-D-Fructosylsucrose + beta-D-Glucose  (cytosol)
   Genes: NZ_CP004372_1_2058122_2060854

3. sucrose:sucrose 1'-beta-D-fructosyltransferase, EC 2.4.1.99
   2 Sucrose <-> 1F-beta-D-Fructosylsucrose + ALPHA-D-GLUCOSE  (cytosol)
   Genes: NZ_CP004372_1_2058122_2060854

Subsystem: fructan biosynthesis